Peptidoglycan biosynthesis in Gardnerella vaginalis AMD
Subsystem of 682147.3 (emmamglass/bacterialvaginosis_interactions), a genome-scale metabolic model of Gardnerella vaginalis AMD. It holds 8 reactions and 6 genes.
The model file names no subsystems; reactions are grouped by the subsystem or pathway that their identifiers have in BiGG, VMH, KEGG or MetaCyc, so a group may be only a fragment of its pathway.
Gene identifiers with a prefix, such as gva:HMPREF0424_1105, appear to be sequence matches in KEGG and can belong to other species.

1. Udp-N-Acetylmuramoyl-L-Alanyl-D-Glutamyl-L-Lysine:Alanyl-D-Alanine Ligase (Adp-Forming) (rxn03140_c), EC 6.3.2.10
   UDP-N-acetylmuramoyl-L-alanyl-D-glutamyl-L-lysine + ATP + Ala-Ala <-> UDP-N-acetylmuramoyl-L-alanyl-D-glutamyl-L-lysyl-D-alanyl-D-alanine + ADP + Phosphate + H+  (cytosol)
   Genes: gva:HMPREF0424_1105 or slac:SKTS_14590

2. Undecaprenyl-diphosphate phosphohydrolase (rxn03901_c), EC 3.6.1.27
   Bactoprenyl diphosphate + H2O -> Undecaprenylphosphate + Phosphate + 2 H+  (cytosol)
   Genes: slu:KE3_1649

3. Udpmurac(Oyl-L-Ala-D-Gamma-Glu-L-Lys-D-Ala-D-Ala):Undecaprenyl-Phosphate Phospho-N-Acetylmuramoyl-Pentapeptide-Transferase (rxn03903_c), EC 2.7.8.13
   UDPMurAc(oyl-L-Ala-D-gamma-Glu-L-Lys-D-Ala-D-Ala) + Undecaprenylphosphate <-> MurAc(oyl-L-Ala-D-gamma-Glu-L-Lys-D-Ala-D-Ala)-diphospho- undecaprenol + UMP  (cytosol)
   Genes: gva:HMPREF0424_1104

4. Udp-N-Acetylmuramoyl-L-Alanyl-Gamma-D-Glutamyl-Meso-2,6-Diaminopimeloyl-D-Alanyl-D-Alanine:Undecaprenyl-Phosphate Phospho-N-Acetylmuramoyl-Pentapeptide-Transferase (rxn03904_c), EC 2.7.8.13
   Undecaprenylphosphate + UDP-N-acetylmuramoyl-L-alanyl-D-glutamyl-6-carboxy-L-lysyl-D-alanyl- D-alanine <-> UMP + Undecaprenyl-diphospho-N-acetylmuramoyl-L-alanyl-D-glutamyl-meso-2-6-diaminopimeloyl-D-alanyl-D-alanine  (cytosol)
   Genes: gva:HMPREF0424_1104

5. Udp-N-Acetyl-D-Glucosamine:Undecaprenyl-Diphospho-N-Acetylmuramoyl-L-Alanyl-Gamma-D-Glutamyl-Meso-2,6-Diaminopimeloyl-D-Alanyl-D-Alanine 4-Beta-N-Acetylglucosaminlytransferase (rxn03408_c), EC 2.4.1.227
   Undecaprenyl-diphospho-N-acetylmuramoyl-L-alanyl-D-glutamyl-meso-2-6-diaminopimeloyl-D-alanyl-D-alanine + UDP-N-acetylglucosamine <-> Undecaprenyl-diphospho-N-acetylmuramoyl--N-acetylglucosamine-L-ala-D-glu-meso-2-6-diaminopimeloyl-D-ala-D-ala + UDP  (cytosol)
   Genes: gva:HMPREF0424_1101 or lxy:O159_16300

6. Udp-N-Acetyl-D-Glucosamine:N-Acetyl-Alpha-D-Muramyl(Oyl-L-Ala-Gamma-D-Glu-L-Lys-D-Ala-D-Ala)-Diphosphoundecaprenol 4-Beta-N-Acetylglucosaminlytransferase (rxn03933_c), EC 2.4.1.227
   MurAc(oyl-L-Ala-D-gamma-Glu-L-Lys-D-Ala-D-Ala)-diphospho- undecaprenol + UDP-N-acetylglucosamine <-> Undecaprenyl-diphospho-N-acetylmuramoyl-(N-acetylglucosamine)-L-alanyl-gamma-D-glutamyl-L-lysyl-D-alanyl-D-alanine + UDP  (cytosol)
   Genes: gva:HMPREF0424_1101 or lxy:O159_16300

7. UDP-N-acetylmuramoyl-L-alanyl-D-glutamate:L-lysine ligase (rxn02010_c), EC 6.3.2.7
   ATP + L-Lysine + UDP-N-acetylmuramoyl-L-alanyl-D-glutamate -> UDP-N-acetylmuramoyl-L-alanyl-gamma-D-glutamyl-L-lysine + ADP + Phosphate + H+  (cytosol)

8. UDP-N-acetylmuramoyl-L-alanyl-D-glutamyl-L-lysine:alanyl-D-alanine (rxn03141_c), EC 6.3.2.10
   UDP-N-acetylmuramoyl-L-alanyl-gamma-D-glutamyl-L-lysine + ATP + Ala-Ala -> UDPMurAc(oyl-L-Ala-D-gamma-Glu-L-Lys-D-Ala-D-Ala) + ADP + Phosphate + H+  (cytosol)